S-adenosyl-L-methionine cycle II in an organism or community that the file does not name
Subsystem of azospira_genomic (mishakula-group/community_sampling), a genome-scale metabolic model of an organism or community that the file does not name. It holds 3 reactions and 2 genes.
The model file names no subsystems; reactions are grouped by the subsystem or pathway that their identifiers have in BiGG, VMH, KEGG or MetaCyc, so a group may be only a fragment of its pathway.

1. 5-Methyltetrahydropteroyltri-L-glutamate:L-homocysteine S-methyltransferase, EC 2.1.1.14
   Homocysteine0 [oryzae_c] + 5-Methyltetrahydropteroyltri-L-glutamate0 [oryzae_c] + 0.01 oryzae_MHPGLUT_oryzae_c upper bound [fraction_reaction] -> L-Methionine0 [oryzae_c] + Tetrahydropteroyltri-L-glutamate0 [oryzae_c]

2. 5-methyltetrahydropteroyltri-L-glutamate:L-selenohomocysteine Se-methyltransferase, EC 2.1.1.13
   5-Methyltetrahydropteroyltri-L-glutamate0 [oryzae_c] + Selenohomocysteine0 [oryzae_c] + 0.01 oryzae_rxn16206_oryzae_c0_oryzae_c upper bound [fraction_reaction] <-> Tetrahydropteroyltri-L-glutamate0 [oryzae_c] + Selenomethionine0 [oryzae_c] + 0.01 oryzae_rxn16206_oryzae_c0_oryzae_c lower bound [fraction_reaction]
   Genes: oryzae_NC_016616_1_783475_787059

3. ATP:L-methionine S-adenosyltransferase, EC 2.5.1.6, 2.4.2.13
   H2O0 [oryzae_c] + ATP0 [oryzae_c] + L-Methionine0 [oryzae_c] + 0.01 oryzae_MATm_oryzae_c upper bound [fraction_reaction] -> PPi0 [oryzae_c] + Phosphate0 [oryzae_c] + H+0 [oryzae_c] + S-Adenosyl-L-methionine0 [oryzae_c]
   Genes: oryzae_NC_016616_1_640243_639089